One subsystem of Gemmata_massiliana (AuReMe/HoloInteract), a genome-scale metabolic model of Gemmata massiliana: 4 reactions and 6 genes.

1. 2-oxoacid:ferredoxin oxidoreductase subunit beta
   2-oxobutanoate + 2 an oxidized ferredoxin [iron-sulfur] cluster + CoA <-> propanoyl-CoA + 2 a reduced ferredoxin [iron-sulfur] cluster + CO2 + H+  (cytosol)
   Genes: SOIL9_RS02425

2. 2-aceto-2-hydroxy-butyrate synthase
   H+ + pyruvate + 2-oxobutanoate -> (S)-2-aceto-2-hydroxybutanoate + CO2  (cytosol)
   Genes: (SOIL9_RS36505) or (SOIL9_RS39525) or (SOIL9_RS03750)

3. branched-chain amino acid aminotransferase
   L-isoleucine + 2-oxoglutarate <-> L-glutamate + (3S)-3-methyl-2-oxopentanoate  (cytosol)
   Genes: SOIL9_RS01055

4. 2,3-Dihydroxy-3-methylvalerate dehydratase
   (R)-2,3-dihydroxy-3-methylpentanoate -> (3S)-3-methyl-2-oxopentanoate + H2O  (cytosol)
   Genes: SOIL9_RS18495

Subsystem: L-isoleucine biosynthesis IV